A KEGG organism pathway
Organism: Mycobacterium tuberculosis HKBS1 (Prokaryotes > Bacteria > Actinomycetota > Mycobacterium)
Genes are placed on KEGG's reference pathway by orthology. The organism may not use every step.

Reactions
- L-Selenocysteine => L-Alanine + Hydrogen selenide. L-Selenocysteine + Reduced acceptor <=> Hydrogen selenide + L-Alanine + Acceptor (R03599, EC 4.4.1.16). Catalysed by cysteine desulfurase / selenocysteine lyase: csd (HKBS1_1562).
- Selenate => Adenylyl selenate. ATP + Selenate <=> Diphosphate + Adenylyl selenate (R04929, EC 2.7.7.4). Catalysed by bifunctional enzyme CysN/CysC: cysN (HKBS1_1370); sulfate adenylyltransferase subunit 2: cysD (HKBS1_1369).
- L-Selenocysteine => L-Selenocystathionine. O-Phosphorylhomoserine + L-Selenocysteine <=> L-Selenocystathionine + Orthophosphate (R04944, EC 2.5.1.48). Catalysed by cystathionine gamma-synthase: metB (HKBS1_1142).
- L-Selenocystathionine => Selenohomocysteine. L-Selenocystathionine + H2O <=> Selenohomocysteine + Ammonia + Pyruvate (R04941, EC 4.4.1.13). Catalysed by cysteine-S-conjugate beta-lyase: HKBS1_0080, HKBS1_2420.
- Selenohomocysteine => L-Selenomethionine. Selenohomocysteine + 5-Methyltetrahydropteroyltri-L-glutamate <=> L-Selenomethionine + Tetrahydropteroyltri-L-glutamate (R09365, EC 2.1.1.13, 2.1.1.14). Catalysed by 5-methyltetrahydrofolate--homocysteine methyltransferase: metH (HKBS1_2247); 5-methyltetrahydropteroyltriglutamate--homocysteine methyltransferase: HKBS1_1202.
- L-Selenomethionine => Selenomethionyl-tRNA(Met). ATP + L-Selenomethionine + tRNA(Met) <=> AMP + Diphosphate + Selenomethionyl-tRNA(Met) (R04773, EC 6.1.1.10). Catalysed by methionyl-tRNA synthetase: metS (HKBS1_1061).
- L-Selenocysteine => L-Selenocystathionine. O-Succinyl-L-homoserine + L-Selenocysteine <=> L-Selenocystathionine + Succinate (R04946, EC 2.5.1.48). Catalysed by cystathionine gamma-synthase: metB.
- Selenite => Hydrogen selenide. Hydrogen selenide + 3 NADP+ + 3 H2O <=> Selenite + 3 NADPH + 5 H+ (R03596, EC 1.8.1.9). Catalysed by thioredoxin reductase (NADPH): trxB1 (HKBS1_1571), trxB2 (HKBS1_4141).
- Methylselenic acid => Methaneselenol. 2 NADPH + 2 H+ + Methylselenic acid <=> 2 NADP+ + 2 H2O + Methaneselenol (R09372, EC 1.8.1.9). Catalysed by thioredoxin reductase (NADPH): trxB1, trxB2.

Name of this pathway: Selenocompound metabolism - Mycobacterium tuberculosis HKBS1
KEGG pathway mtq00450
Class: Metabolism > Metabolism of other amino acids
